Pseudomonas_aeruginosa_RSW15_SEED_model (liaochen1988/Source_code_for_Pseudomonas_Metabolomics_Paper): Pentose and glucuronate interconversions
Organism: Pseudomonas aeruginosa
7 reactions and 14 genes.
The model file names no subsystems; reactions are grouped by the subsystem or pathway that their identifiers have in BiGG, VMH, KEGG or MetaCyc, so a group may be only a fragment of its pathway.

reaction | equation | compartment | EC | gene rule | PMID
L Arabinose aldose ketose isomerase | L-Arabinose ⇌ L-Ribulose | cytosol_0 | 5.3.1.4 | fig|287.6645.peg.1536 or fig|287.6645.peg.3043 or fig|287.6645.peg.6404 or fig|287.6645.peg.1578 or fig|287.6645.peg.3320 | -
D xylose aldose ketose isomerase | Xylose ⇌ D-Lyxulose | cytosol_0 | 5.3.1.5 | fig|287.6645.peg.5537 | -
ATP:D-xylulose 5-phosphotransferase | ATP + D-Lyxulose ⇌ ADP + H+ + D-Xylulose5-phosphate | cytosol_0 | 2.7.1.17 | fig|287.6645.peg.3203 | -
UTP:alpha-D-glucose-1-phosphate uridylyltransferase | UTP + Glucose-1-phosphate ⇌ PPi + UDP-glucose | cytosol_0 | 2.7.7.9 | fig|287.6645.peg.3588 | -
UDP glucose NAD 6 oxidoreductase | H2O + 2 NAD + UDP-glucose ⇌ 2 NADH + 3 H+ + UDPglucuronate | cytosol_0 | 1.1.1.22 | fig|287.6645.peg.3589 or fig|287.6645.peg.1528 | -
L-ribulose-5-phosphate 3-epimerase | L-ribulose-5-phosphate ⇌ L-Xylulose 5-phosphate | cytosol_0 | 5.-.-.-, 5.1.3.1, 5.1.3.22 | fig|287.6645.peg.6371 or fig|287.6645.peg.1917 | -
L xylulose 1 phosphate glycolaldehyde lyase glycerone phosphate forming | L-Xylulose 1-phosphate ⇌ Glycerone-phosphate + Glycolaldehyde | cytosol_0 | 4.1.2.19 | fig|287.6645.peg.2362 or fig|287.6645.peg.1468 | -

Genes: fig|287.6645.peg.3589, fig|287.6645.peg.1528, fig|287.6645.peg.3203, fig|287.6645.peg.1536, fig|287.6645.peg.3043, fig|287.6645.peg.6404, fig|287.6645.peg.1578, fig|287.6645.peg.3320, fig|287.6645.peg.5537, fig|287.6645.peg.3588, fig|287.6645.peg.6371, fig|287.6645.peg.1917, fig|287.6645.peg.2362, fig|287.6645.peg.1468